One subsystem of salty-1119-2201-3+ (johnmay/metingear), a genome-scale metabolic model of Salmonella enterica subsp. enterica serovar Typhimurium str. LT2: 9 reactions and 15 genes.

- H2O + Allantoin -> H + Allantoate in the cytosol. allantoinase (EC 3.5.2.5), encoded by allB [STM0523].
- 2 Nitric-oxide + H + Nicotinamide-adenine-dinucleotide--reduced -> H2O + Nicotinamide-adenine-dinucleotide + Nitrous-oxide in the cytosol. NADHflavorubredoxin oxidoreductase (EC 1.7.1.14), encoded by STM2840 and ygbD [STM2841].
- Ubiquinol-8 [cytosol] + Nitrate [periplasm] -> H2O [periplasm] + Ubiquinone-8 [cytosol] + Nitrite [periplasm]. Nitrate reductase Ubiquinol 8, encoded by napB [STM2256] and napA [STM2259] and napC [STM2255] and napG [STM2258] and napH [STM2257].
- 3 Ubiquinol-8 [cytosol] + 2 H [periplasm] + Nitrite [periplasm] -> Ammonium [periplasm] + 2 H2O [periplasm] + 3 Ubiquinone-8 [cytosol]. nitrite Reductase Ubiquinole 8 periplasm, encoded by nrfA [STM4277] and nrfB [STM4278.S] and nrfC [STM4279] and nrfD [STM4280].
- 3 Menaquinol-8 [cytosol] + 2 H [periplasm] + Nitrite [periplasm] -> Ammonium [periplasm] + 2 H2O [periplasm] + 3 Menaquinone-8 [cytosol]. nitrite Reductase Menaquinole 8 periplasm, encoded by nrfA [STM4277] and nrfB [STM4278.S] and nrfC [STM4279] and nrfD [STM4280].
- Menaquinol-8 [cytosol] + Nitrate [periplasm] -> H2O [periplasm] + Menaquinone-8 [cytosol] + Nitrite [periplasm]. Nitrate reductase Menaquinol 8  periplasm (EC 1.7.99.4), encoded by napC [STM2255] and napB [STM2256] and napA [STM2259] and napD [STM2260].
- 2 O2 + 2 Nitric-oxide + Nicotinamide-adenine-dinucleotide--reduced -> H + Nicotinamide-adenine-dinucleotide + 2 Nitrate in the cytosol. nitric oxide dioxygenase (EC 1.14.12.17), encoded by hmpA [STM2556].
- 2 O2 + 2 Nitric-oxide + Nicotinamide-adenine-dinucleotide-phosphate--reduced -> H + Nicotinamide-adenine-dinucleotide-phosphate + 2 Nitrate in the cytosol. nitric oxide dioxygenase (EC 1.14.12.17), encoded by hmpA [STM2556].
- 2 H + H2O + --Ureidoglycolate -> CO2 + Glyoxylate + 2 Ammonium in the cytosol. Ureidoglycolate hydrolase (EC 3.5.1.116, 3.5.3.19), encoded by allA [STM0515].

Genes: allB, STM2840, ygbD, napB, napA, napC, napG, napH, napD, hmpA, nrfA, nrfB, nrfC, nrfD, allA

Subsystem: Nitrogen Metabolism